Pathway: Biosynthesis of secondary metabolites - Achromobacter xylosoxidans A8 (part 3 of 3)
KEGG pathway axy01110
Organism: Achromobacter xylosoxidans A8 (Prokaryotes > Bacteria > Betaproteobacteria > Achromobacter)
The steps and any description are KEGG's general ones. This genome's genes are matched to them by orthology.

Further reactions:
Phosphatidylethanolamine <=> Phosphatidate. Phosphatidylethanolamine + H2O <=> Ethanolamine + Phosphatidate (R02051, EC 3.1.4.4). Catalysed by phospholipase D1/2: AXYL_05707.
Phosphatidate <=> CDP-diacylglycerol. CTP + Phosphatidate <=> Diphosphate + CDP-diacylglycerol (R01799, EC 2.7.7.41). Catalysed by phosphatidate cytidylyltransferase: AXYL_02806.
Phosphatidylcholine <=> Phosphatidate. Phosphatidylcholine + H2O <=> Phosphatidate + Choline (R01310, EC 3.1.4.4). Catalysed by phospholipase D1/2: AXYL_05707.
Phosphatidate <=> 1-Acyl-sn-glycerol 3-phosphate. Phosphatidate + CoA <=> 1-Acyl-sn-glycerol 3-phosphate + Acyl-CoA (R02241, EC 2.3.1.51). Catalysed by 1-acyl-sn-glycerol-3-phosphate acyltransferase: AXYL_00608, AXYL_00879.
Phosphatidylcholine <=> 1,2-Diacyl-sn-glycerol. Phosphatidylcholine + H2O <=> 1,2-Diacyl-sn-glycerol + Choline phosphate (R01312, EC 3.1.4.3). Catalysed by phospholipase C: plcN1 (AXYL_01269), plcN2 (AXYL_01506), plcN3 (AXYL_02003), plcN4 (AXYL_02675).
1,2-Diacyl-sn-glycerol <=> Phosphatidate. ATP + 1,2-Diacyl-sn-glycerol <=> ADP + Phosphatidate (R02240, EC 2.7.1.107). Catalysed by diacylglycerol kinase (ATP): dgkA (AXYL_05555).
Phosphatidylethanolamine <=> 1,2-Diacyl-sn-glycerol. Phosphatidylethanolamine + H2O <=> 1,2-Diacyl-sn-glycerol + Ethanolamine phosphate (R02052, EC 3.1.4.3). Catalysed by phospholipase C: plcN1, plcN2, plcN3, plcN4.
Phosphatidylethanolamine <=> Phosphatidyl-N-methylethanolamine. S-Adenosyl-L-methionine + Phosphatidylethanolamine <=> S-Adenosyl-L-homocysteine + Phosphatidyl-N-methylethanolamine (R02056, EC 2.1.1.17). Catalysed by phosphatidylethanolamine/phosphatidyl-N-methylethanolamine N-methyltransferase: pmtA (AXYL_03138).
Phosphatidyl-N-methylethanolamine <=> Phosphatidyl-N-dimethylethanolamine. S-Adenosyl-L-methionine + Phosphatidyl-N-methylethanolamine <=> S-Adenosyl-L-homocysteine + Phosphatidyl-N-dimethylethanolamine (R03424, EC 2.1.1.71). Catalysed by phosphatidylethanolamine/phosphatidyl-N-methylethanolamine N-methyltransferase: pmtA.
Phosphatidyl-N-dimethylethanolamine <=> Phosphatidylcholine. S-Adenosyl-L-methionine + Phosphatidyl-N-dimethylethanolamine <=> S-Adenosyl-L-homocysteine + Phosphatidylcholine (R01320, EC 2.1.1.71). Catalysed by phosphatidylethanolamine/phosphatidyl-N-methylethanolamine N-methyltransferase: pmtA.
ADP <=> ATP. ATP + NDP <=> ADP + Nucleoside triphosphate (R00331, EC 2.7.4.6). Catalysed by nucleoside-diphosphate kinase: ndk (AXYL_02170).
L-Ornithine <=> L-Glutamate 5-semialdehyde. L-Ornithine + 2-Oxoglutarate <=> L-Glutamate 5-semialdehyde + L-Glutamate (R00667, EC 2.6.1.13). Catalysed by ornithine--oxo-acid transaminase: rocD (AXYL_03295).
L-Glutamate 5-semialdehyde <=> L-Glutamyl 5-phosphate. L-Glutamate 5-semialdehyde + Orthophosphate + NADP+ <=> L-Glutamyl 5-phosphate + NADPH + H+ (R03313, EC 1.2.1.41). Catalysed by glutamate-5-semialdehyde dehydrogenase: proA (AXYL_04820).
N-Acetyl-L-glutamate 5-semialdehyde <=> N-Acetyl-L-glutamate 5-phosphate. N-Acetyl-L-glutamate 5-semialdehyde + Orthophosphate + NADP+ <=> N-Acetyl-L-glutamate 5-phosphate + NADPH + H+ (R03443, EC 1.2.1.38). Catalysed by N-acetyl-gamma-glutamyl-phosphate reductase: argC1 (AXYL_00663), argC2 (AXYL_03038).
S-Adenosylmethioninamine + Putrescine <=> Spermidine. S-Adenosylmethioninamine + Putrescine <=> 5'-Methylthioadenosine + Spermidine (R01920, EC 2.5.1.16). Catalysed by spermidine synthase: AXYL_00253, AXYL_02286, AXYL_04396.
L-Ornithine <=> L-Proline. L-Ornithine <=> L-Proline + Ammonia (R00671, EC 4.3.1.12). Catalysed by ornithine cyclodeaminase: arcB (AXYL_00273).
sn-Glycerol 3-phosphate <=> Glycerone phosphate. sn-Glycerol 3-phosphate + NAD+ <=> Glycerone phosphate + NADH + H+ (R00842, EC 1.1.1.94). Catalysed by glycerol-3-phosphate dehydrogenase (NAD(P)+): gpsA (AXYL_06074).
sn-Glycerol 3-phosphate <=> Glycerone phosphate. sn-Glycerol 3-phosphate + NADP+ <=> Glycerone phosphate + NADPH + H+ (R00844, EC 1.1.1.94). Catalysed by glycerol-3-phosphate dehydrogenase (NAD(P)+): gpsA.
sn-Glycerol 3-phosphate <=> Glycerone phosphate. sn-Glycerol 3-phosphate + FAD <=> Glycerone phosphate + FADH2 (R00848, EC 1.1.5.3). Catalysed by glycerol-3-phosphate dehydrogenase: glpD1 (AXYL_00421), glpD2 (AXYL_03487).
sn-Glycerol 3-phosphate <=> 1-Acyl-sn-glycerol 3-phosphate. Acyl phosphate + sn-Glycerol 3-phosphate <=> 1-Acyl-sn-glycerol 3-phosphate + Orthophosphate (R12241, EC 2.3.1.275). Catalysed by acyl phosphate:glycerol-3-phosphate acyltransferase: plsY (AXYL_03417).
D-Ribulose 5-phosphate <=> D-Xylulose 5-phosphate (R01529, EC 5.1.3.1). Catalysed by ribulose-phosphate 3-epimerase: rpe (AXYL_00342).
2-Polyprenyl-6-methoxyphenol <=> 2-Polyprenyl-6-methoxy-1,4-benzoquinone. 2-Polyprenyl-6-methoxyphenol + Oxygen <=> 2-Polyprenyl-6-methoxy-1,4-benzoquinone + H2O (R08773, EC 1.14.13.-). Catalysed by 2-octaprenyl-6-methoxyphenol hydroxylase: AXYL_00994.
2-Polyprenyl-6-methoxy-1,4-benzoquinone <=> 2-Polyprenyl-3-methyl-6-methoxy-1,4-benzoquinone. 2-Polyprenyl-6-methoxy-1,4-benzoquinone + S-Adenosyl-L-methionine <=> 2-Polyprenyl-3-methyl-6-methoxy-1,4-benzoquinone + S-Adenosyl-L-homocysteine (R08774). Catalysed by demethylmenaquinone methyltransferase / 2-methoxy-6-polyprenyl-1,4-benzoquinol methylase: ubiE.
2-Polyprenyl-3-methyl-6-methoxy-1,4-benzoquinone <=> 2-Polyprenyl-3-methyl-5-hydroxy-6-methoxy-1,4-benzoquinone. 2-Polyprenyl-3-methyl-6-methoxy-1,4-benzoquinone + Reduced acceptor + Oxygen <=> 2-Polyprenyl-3-methyl-5-hydroxy-6-methoxy-1,4-benzoquinone + Acceptor + H2O (R08775, EC 1.14.13.-). Catalysed by 3-demethoxyubiquinol 3-hydroxylase: AXYL_05618.
D-Fructose 1,6-bisphosphate <=> Glycerone phosphate + D-Glyceraldehyde 3-phosphate (R01068, EC 4.1.2.13). Catalysed by fructose-bisphosphate aldolase, class II: fba (AXYL_05066).
D-Glyceraldehyde 3-phosphate <=> Glycerone phosphate (R01015, EC 5.3.1.1). Catalysed by triosephosphate isomerase (TIM): tpiA (AXYL_01261).
D-Glyceraldehyde 3-phosphate <=> 3-Phospho-D-glyceroyl phosphate. D-Glyceraldehyde 3-phosphate + Orthophosphate + NAD+ <=> 3-Phospho-D-glyceroyl phosphate + NADH + H+ (R01061, EC 1.2.1.12). Catalysed by glyceraldehyde 3-phosphate dehydrogenase (phosphorylating): gap (AXYL_05116).
D-Glyceraldehyde 3-phosphate + D-Fructose 6-phosphate <=> D-Erythrose 4-phosphate + D-Xylulose 5-phosphate. D-Fructose 6-phosphate + D-Glyceraldehyde 3-phosphate <=> D-Erythrose 4-phosphate + D-Xylulose 5-phosphate (R01067, EC 2.2.1.1). Catalysed by transketolase: AXYL_04857, tkt1 (AXYL_04858), tkt2 (AXYL_05117), AXYL_06312, tkt3 (AXYL_06313).
D-Glyceraldehyde 3-phosphate + Sedoheptulose 7-phosphate <=> D-Xylulose 5-phosphate + D-Ribose 5-phosphate. Sedoheptulose 7-phosphate + D-Glyceraldehyde 3-phosphate <=> D-Ribose 5-phosphate + D-Xylulose 5-phosphate (R01641, EC 2.2.1.1). Catalysed by transketolase: AXYL_04857, tkt1, tkt2, AXYL_06312, tkt3.
D-Ribose 5-phosphate <=> 5-Phospho-alpha-D-ribose 1-diphosphate. ATP + D-Ribose 5-phosphate <=> AMP + 5-Phospho-alpha-D-ribose 1-diphosphate (R01049, EC 2.7.6.1). Catalysed by ribose-phosphate pyrophosphokinase: prs (AXYL_05587).
D-Ribose 5-phosphate <=> D-Ribulose 5-phosphate (R01056, EC 5.3.1.6). Catalysed by ribose 5-phosphate isomerase A: rpiA (AXYL_02001); ribose 5-phosphate isomerase B: rpiB (AXYL_01348).
D-Glyceraldehyde 3-phosphate + Sedoheptulose 7-phosphate <=> D-Erythrose 4-phosphate + D-Fructose 6-phosphate. Sedoheptulose 7-phosphate + D-Glyceraldehyde 3-phosphate <=> D-Erythrose 4-phosphate + D-Fructose 6-phosphate (R08575, EC 2.2.1.2). Catalysed by transaldolase: tal (AXYL_04994).
D-Fructose 6-phosphate <=> D-Fructose 1,6-bisphosphate. D-Fructose 1,6-bisphosphate + H2O <=> D-Fructose 6-phosphate + Orthophosphate (R00762, EC 3.1.3.11). Catalysed by fructose-1,6-bisphosphatase I: fbp (AXYL_01904).
L-2-Aminoadipate <=> 2-Oxoadipate. L-2-Aminoadipate + 2-Oxoglutarate <=> 2-Oxoadipate + L-Glutamate (R01939, EC 2.6.1.39). Catalysed by 2-aminoadipate transaminase: AXYL_06118, lysN.
2-Oxoadipate <=> Glutaryl-CoA. 2-Oxoadipate + CoA + NAD+ <=> Glutaryl-CoA + CO2 + NADH + H+ (R01933, EC 1.2.1.-). Catalysed by dihydrolipoyl dehydrogenase: lpdA1, lpdA2, lpdA3, AXYL_03404, lpdA4, lpdA5; 2-oxoglutarate dehydrogenase E2 component (dihydrolipoamide succinyltransferase): sucB.
Glutaryl-CoA <=> Crotonoyl-CoA. Glutaryl-CoA + Electron-transferring flavoprotein <=> Crotonoyl-CoA + Reduced electron-transferring flavoprotein + CO2 (R02488, EC 1.3.8.6). Catalysed by glutaryl-CoA dehydrogenase: gcdH (AXYL_05025).
Indole <=> L-Tryptophan. L-Serine + Indole <=> L-Tryptophan + H2O (R00674, EC 4.2.1.20). Catalysed by tryptophan synthase alpha chain: trpA1, trpA2; tryptophan synthase beta chain: trpB1, trpB2.
S-Adenosyl-L-methionine <=> S-Adenosylmethioninamine. S-Adenosyl-L-methionine + H+ <=> S-Adenosylmethioninamine + CO2 (R00178, EC 4.1.1.50). Catalysed by S-adenosylmethionine decarboxylase: speD (AXYL_04391).
L-Arginine <=> Urea + L-Ornithine. L-Arginine + H2O <=> L-Ornithine + Urea (R00551, EC 3.5.3.1). Catalysed by arginase: rocF (AXYL_03296), AXYL_05520.
Urea <=> Urea-1-carboxylate. ATP + Urea + HCO3- <=> ADP + Orthophosphate + Urea-1-carboxylate (R00774, EC 6.3.4.6). Catalysed by urea/guanidine carboxylase: uca (AXYL_05232).
Urea-1-carboxylate <=> CO2. Urea-1-carboxylate + H2O <=> 2 CO2 + 2 Ammonia (R00005, EC 3.5.1.54). Catalysed by allophanate hydrolase: atzF (AXYL_05233).
L-Arginine <=> Agmatine. L-Arginine <=> Agmatine + CO2 (R00566, EC 4.1.1.19). Catalysed by arginine decarboxylase: AXYL_05640, AXYL_05777.
Agmatine <=> Putrescine. Agmatine + H2O <=> Putrescine + Urea (R01157, EC 3.5.3.11). Catalysed by agmatinase: AXYL_05052.
Agmatine <=> N-Carbamoylputrescine. Agmatine + H2O <=> N-Carbamoylputrescine + Ammonia (R01416, EC 3.5.3.12). Catalysed by agmatine deiminase: AXYL_00096.
Prephenate <=> 3-(4-Hydroxyphenyl)pyruvate. Prephenate + NAD+ <=> 3-(4-Hydroxyphenyl)pyruvate + CO2 + NADH + H+ (R01728, EC 1.3.1.12). Catalysed by prephenate dehydrogenase: AXYL_01714.
Isocitrate <=> Oxalosuccinate. Isocitrate + NADP+ <=> Oxalosuccinate + NADPH + H+ (R01899, EC 1.1.1.42). Catalysed by isocitrate dehydrogenase: icd1 (AXYL_01184), icd2 (AXYL_03079).
Oxalosuccinate <=> 2-Oxoglutarate. Oxalosuccinate <=> 2-Oxoglutarate + CO2 (R00268, EC 1.1.1.42). Catalysed by isocitrate dehydrogenase: icd1, icd2.
(S)-Malate <=> Fumarate. (S)-Malate <=> Fumarate + H2O (R01082, EC 4.2.1.2). Catalysed by fumarate hydratase, class I: fumA (AXYL_00884), AXYL_02643; fumarate hydratase, class II: fumC (AXYL_00913).
D-Glucose 1-phosphate <=> alpha-D-Glucose 6-phosphate (R00959, EC 5.4.2.2). Catalysed by phosphomannomutase / phosphoglucomutase: algC, AXYL_05607.
alpha-D-Glucose 6-phosphate <=> beta-D-Glucose 6-phosphate (R02739, EC 5.3.1.9). Catalysed by glucose-6-phosphate isomerase: AXYL_04475, AXYL_05608.
D-Glucono-1,5-lactone 6-phosphate <=> 6-Phospho-D-gluconate. D-Glucono-1,5-lactone 6-phosphate + H2O <=> 6-Phospho-D-gluconate (R02035, EC 3.1.1.31). Catalysed by 6-phosphogluconolactonase: AXYL_01810.
alpha-D-Glucose 6-phosphate <=> beta-D-Fructose 6-phosphate (R02740, EC 5.3.1.9). Catalysed by glucose-6-phosphate isomerase: AXYL_04475, AXYL_05608.
alpha-D-Glucose 6-phosphate <=> D-Fructose 6-phosphate (R13199, EC 5.3.1.9). Catalysed by glucose-6-phosphate isomerase: AXYL_04475, AXYL_05608.
D-Glucose 1-phosphate <=> D-Glucose 6-phosphate (R08639, EC 5.4.2.2). Catalysed by phosphomannomutase / phosphoglucomutase: algC, AXYL_05607.
D-Glucono-1,5-lactone <=> D-Gluconic acid. D-Glucono-1,5-lactone + H2O <=> D-Gluconic acid (R01519, EC 3.1.1.17). Catalysed by gluconolactonase: AXYL_02287, AXYL_04712.
D-Glucose 6-phosphate <=> D-Fructose 6-phosphate (R00771, EC 5.3.1.9). Catalysed by glucose-6-phosphate isomerase: AXYL_04475, AXYL_05608.
1D-myo-Inositol 3-phosphate <=> myo-Inositol. 1D-myo-Inositol 3-phosphate + H2O <=> myo-Inositol + Orthophosphate (R01187, EC 3.1.3.25). Catalysed by myo-inositol-1(or 4)-monophosphatase: suhB1 (AXYL_00814), suhB2 (AXYL_04556).
Starch <=> D-Glucose 1-phosphate. Starch + Orthophosphate <=> Amylose + D-Glucose 1-phosphate (R02111, EC 2.4.1.1). Catalysed by 4-alpha-glucanotransferase: malQ (AXYL_03245).
Starch <=> Maltose + Dextrin. Starch <=> Dextrin + Maltose (R02112, EC 3.2.1.1). Catalysed by maltose alpha-D-glucosyltransferase / alpha-amylase: treS (AXYL_03241).
Maltodextrin <=> Maltose. Maltodextrin + H2O <=> Maltose (R11262, EC 3.2.1.1). Catalysed by maltose alpha-D-glucosyltransferase / alpha-amylase: treS.
L-Homoserine <=> O-Succinyl-L-homoserine. Succinyl-CoA + L-Homoserine <=> CoA + O-Succinyl-L-homoserine (R01777, EC 2.3.1.46). Catalysed by homoserine O-acetyltransferase/O-succinyltransferase: metX1 (AXYL_00476).
Succinate <=> Succinyl-CoA. ATP + Succinate + CoA <=> ADP + Orthophosphate + Succinyl-CoA (R00405, EC 6.2.1.5). Catalysed by succinyl-CoA synthetase alpha subunit: sucD (AXYL_01877); succinyl-CoA synthetase beta subunit: sucC (AXYL_01876).
Succinate <=> Fumarate. Quinone + Succinate <=> Hydroquinone + Fumarate (R02164, EC 1.3.5.1). Catalysed by succinate dehydrogenase flavoprotein subunit: sdhA (AXYL_01631); succinate dehydrogenase iron-sulfur subunit: AXYL_01632; succinate dehydrogenase cytochrome b subunit: sdhC (AXYL_01629); succinate dehydrogenase membrane anchor subunit: sdhD (AXYL_01630); succinate dehydrogenase flavoprotein subunit: AXYL_01146; succinate dehydrogenase iron-sulfur subunit: AXYL_01143; succinate dehydrogenase subunit C: AXYL_01144; succinate dehydrogenase subunit D: AXYL_01145.
Succinate <=> Succinyl-CoA. Succinyl-CoA + Acetate <=> Acetyl-CoA + Succinate (R10343, EC 2.8.3.18). Catalysed by succinyl-CoA:acetate CoA-transferase: AXYL_04838.
L-Threonine <=> Glycine. L-Threonine <=> Glycine + Acetaldehyde (R00751, EC 4.1.2.48). Catalysed by threonine aldolase: AXYL_00035, ltaE (AXYL_01582).
L-Threonine <=> 2-Oxobutanoate. L-Threonine <=> 2-Oxobutanoate + Ammonia (R00996, EC 4.3.1.19). Catalysed by threonine dehydratase: AXYL_00010, tdcB, ilvA1, ilvA2; L-serine/L-threonine ammonia-lyase: AXYL_00695.
beta-Citronellol <=> (R)-(+)-Citronellal. beta-Citronellol + NAD+ <=> (R)-(+)-Citronellal + NADH + H+ (R10125, EC 1.1.1.-). Catalysed by citronellol/citronellal dehydrogenase: AXYL_02407.
Penicillin <=> 6-Aminopenicillanate. Penicillin + H2O <=> Carboxylate + 6-Aminopenicillanate (R02170, EC 3.5.1.11). Catalysed by penicillin G amidase: AXYL_02559, AXYL_03137.
Fe-coproporphyrin III <=> Coproporphyrin III. Fe-coproporphyrin III + 2 H+ <=> Coproporphyrin III + Fe2+ (R11329, EC 4.99.1.9). Catalysed by protoporphyrin/coproporphyrin ferrochelatase: hemH.
Aminofructose 6-phosphate <=> Iminoerythrose 4-phosphate. Aminofructose 6-phosphate + D-Ribose 5-phosphate <=> Iminoerythrose 4-phosphate + Sedoheptulose 7-phosphate (R06590, EC 2.2.1.1). Catalysed by transketolase: AXYL_04857, tkt1, tkt2, AXYL_06312, tkt3.
AMP <=> ADP. ATP + AMP <=> 2 ADP (R00127, EC 2.7.4.3). Catalysed by adenylate kinase: adk (AXYL_04146).
IMP <=> 1-(5'-Phosphoribosyl)-5-formamido-4-imidazolecarboxamide. IMP + H2O <=> 1-(5'-Phosphoribosyl)-5-formamido-4-imidazolecarboxamide (R01127, EC 3.5.4.10). Catalysed by phosphoribosylaminoimidazolecarboxamide formyltransferase / IMP cyclohydrolase: purH (AXYL_00991).
IMP <=> Xanthosine 5'-phosphate. IMP + NAD+ + H2O <=> Xanthosine 5'-phosphate + NADH + H+ (R01130, EC 1.1.1.205). Catalysed by IMP dehydrogenase: guaB (AXYL_03735).
Xanthosine 5'-phosphate <=> Xanthosine. Xanthosine 5'-phosphate + H2O <=> Xanthosine + Orthophosphate (R02719, EC 3.1.3.5). Catalysed by 5'-nucleotidase: AXYL_05921; 5'/3'-nucleotidase: surE (AXYL_03416); 5'-nucleotidase / UDP-sugar diphosphatase: ushA (AXYL_00279).
L-Asparagine <=> L-Aspartate. L-Asparagine + H2O <=> L-Aspartate + Ammonia (R00485, EC 3.5.1.1). Catalysed by L-asparaginase: ansB1 (AXYL_04759), ansB2 (AXYL_06494); L-asparaginase / beta-aspartyl-peptidase: iaaA (AXYL_01599).
Sulfate <=> Adenylyl sulfate. ATP + Sulfate <=> Diphosphate + Adenylyl sulfate (R00529, EC 2.7.7.4). Catalysed by sulfate adenylyltransferase subunit 1: cysN (AXYL_01747); sulfate adenylyltransferase subunit 2: cysD (AXYL_01746).
L-Asparagine <=> L-Aspartate. ATP + L-Aspartate + L-Glutamine + H2O <=> AMP + Diphosphate + L-Asparagine + L-Glutamate (R00578, EC 6.3.5.4). Catalysed by asparagine synthase (glutamine-hydrolysing): asnB (AXYL_05612).
N-Acetylornithine <=> L-Ornithine. N-Acetylornithine + H2O <=> Acetate + L-Ornithine (R00669, EC 3.5.1.16). Catalysed by acetylornithine deacetylase: argE1 (AXYL_00856), argE2 (AXYL_01293), argE3 (AXYL_01525), argE4 (AXYL_05506).
(S)-Lactate <=> Pyruvate. (S)-Lactate + NAD+ <=> Pyruvate + NADH + H+ (R00703, EC 1.1.1.27). Catalysed by L-lactate dehydrogenase: AXYL_06161.
Ethanol <=> Acetaldehyde. Ethanol + NAD+ <=> Acetaldehyde + NADH + H+ (R00754, EC 1.1.1.1). Catalysed by S-(hydroxymethyl)glutathione dehydrogenase / alcohol dehydrogenase: adhC (AXYL_00280); alcohol dehydrogenase, propanol-preferring: AXYL_03298, adh2 (AXYL_05019); alcohol / (R,R)-butanediol / aldehyde dehydrogenase: adh1.
5-Phosphoribosylamine <=> 5-Phospho-alpha-D-ribose 1-diphosphate. 5-Phosphoribosylamine + Diphosphate + L-Glutamate <=> L-Glutamine + 5-Phospho-alpha-D-ribose 1-diphosphate + H2O (R01072, EC 2.4.2.14). Catalysed by amidophosphoribosyltransferase: purF (AXYL_02795).
L-Leucine <=> 4-Methyl-2-oxopentanoate. L-Leucine + 2-Oxoglutarate <=> 4-Methyl-2-oxopentanoate + L-Glutamate (R01090, EC 2.6.1.42). Catalysed by branched-chain amino acid aminotransferase: ilvE, AXYL_01507.
Butanoyl-CoA <=> Crotonoyl-CoA. Butanoyl-CoA + NAD+ <=> Crotonoyl-CoA + NADH + H+ (R01171, EC 1.3.1.44). Catalysed by enoyl-[acyl-carrier protein] reductase / trans-2-enoyl-CoA reductase (NAD+): AXYL_03392.
Butanoyl-CoA <=> Crotonoyl-CoA. Butanoyl-CoA + FAD <=> FADH2 + Crotonoyl-CoA (R01175, EC 1.3.8.1, 1.3.8.7). Catalysed by butyryl-CoA dehydrogenase: acdC2 (AXYL_03469); acyl-CoA dehydrogenase: AXYL_00587, AXYL_01702, AXYL_02149, acdC1 (AXYL_02788), AXYL_03352, AXYL_03879, AXYL_04767, AXYL_04780, AXYL_04897, AXYL_05225, AXYL_05797, AXYL_05836.
alpha-D-Glucose <=> beta-D-Glucose (R01602, EC 5.1.3.3). Catalysed by aldose 1-epimerase: AXYL_04584.
Apo-[acyl-carrier protein] <=> Acyl-carrier protein. CoA + Apo-[acyl-carrier protein] <=> Adenosine 3',5'-bisphosphate + Acyl-carrier protein (R01625, EC 2.7.8.7). Catalysed by holo-[acyl-carrier protein] synthase: acpS (AXYL_04379).
(S)-3-Hydroxybutanoyl-CoA <=> Acetoacetyl-CoA. (S)-3-Hydroxybutanoyl-CoA + NAD+ <=> Acetoacetyl-CoA + NADH + H+ (R01975, EC 1.1.1.35). Catalysed by 3-hydroxyacyl-CoA dehydrogenase / enoyl-CoA hydratase / 3-hydroxybutyryl-CoA epimerase: AXYL_04498.
N-Acetylornithine <=> N-Acetyl-L-glutamate 5-semialdehyde. N-Acetylornithine + 2-Oxoglutarate <=> N-Acetyl-L-glutamate 5-semialdehyde + L-Glutamate (R02283, EC 2.6.1.11). Catalysed by acetylornithine/N-succinyldiaminopimelate aminotransferase: AXYL_00078, argD (AXYL_01974).
(R,R)-Butane-2,3-diol <=> (R)-Acetoin. (R,R)-Butane-2,3-diol + NAD+ <=> (R)-Acetoin + NADH + H+ (R02946, EC 1.1.1.4). Catalysed by alcohol / (R,R)-butanediol / aldehyde dehydrogenase: adh1.
(S)-3-Hydroxybutanoyl-CoA <=> Crotonoyl-CoA. (S)-3-Hydroxybutanoyl-CoA <=> Crotonoyl-CoA + H2O (R03026, EC 4.2.1.150, 4.2.1.17). Catalysed by enoyl-CoA hydratase: fadB1 (AXYL_00367); short-chain-enoyl-CoA hydratase: fadB2 (AXYL_04899), AXYL_06685; 3-hydroxyacyl-CoA dehydrogenase / enoyl-CoA hydratase / 3-hydroxybutyryl-CoA epimerase: AXYL_04498.
(S)-2-Methylbutanoyl-CoA <=> 2-Methylbut-2-enoyl-CoA. (S)-2-Methylbutanoyl-CoA + Acceptor <=> 2-Methylbut-2-enoyl-CoA + Reduced acceptor (R03172, EC 1.3.8.1, 1.3.8.7). Catalysed by butyryl-CoA dehydrogenase: acdC2; acyl-CoA dehydrogenase: AXYL_00587, AXYL_01702, AXYL_02149, acdC1, AXYL_03352, AXYL_03879, AXYL_04767, AXYL_04780, AXYL_04897, AXYL_05225, AXYL_05797, AXYL_05836.
Links (S)-2-Methylbutanoyl-CoA and CoA. (S)-2-Methylbutanoyl-CoA + Enzyme N6-(dihydrolipoyl)lysine <=> CoA + [Dihydrolipoyllysine-residue (2-methylpropanoyl)transferase] S-(2-methylbutanoyl)dihydrolipoyllysine (R03174, EC 2.3.1.168). Catalysed by 2-oxoisovalerate dehydrogenase E2 component (dihydrolipoyl transacylase): bkdB (AXYL_02631).
5-Phosphoribosylamine <=> 5'-Phosphoribosylglycinamide. ATP + 5-Phosphoribosylamine + Glycine <=> ADP + Orthophosphate + 5'-Phosphoribosylglycinamide (R04144, EC 6.3.4.13). Catalysed by phosphoribosylamine---glycine ligase: purD (AXYL_02109).
5'-Phosphoribosylglycinamide <=> 5'-Phosphoribosyl-N-formylglycinamide. 10-Formyltetrahydrofolate + 5'-Phosphoribosylglycinamide <=> Tetrahydrofolate + 5'-Phosphoribosyl-N-formylglycinamide (R04325, EC 2.1.2.2). Catalysed by phosphoribosylglycinamide formyltransferase 1: purN (AXYL_04080).
5'-Phosphoribosyl-N-formylglycinamide <=> 2-(Formamido)-N1-(5'-phosphoribosyl)acetamidine. ATP + 5'-Phosphoribosyl-N-formylglycinamide + L-Glutamine + H2O <=> ADP + Orthophosphate + 2-(Formamido)-N1-(5'-phosphoribosyl)acetamidine + L-Glutamate (R04463, EC 6.3.5.3). Catalysed by phosphoribosylformylglycinamidine synthase: purL (AXYL_03845).
2-(Formamido)-N1-(5'-phosphoribosyl)acetamidine <=> Aminoimidazole ribotide. ATP + 2-(Formamido)-N1-(5'-phosphoribosyl)acetamidine <=> ADP + Orthophosphate + Aminoimidazole ribotide (R04208, EC 6.3.3.1). Catalysed by phosphoribosylformylglycinamidine cyclo-ligase: purM (AXYL_00907).
Aminoimidazole ribotide <=> 5-Carboxyamino-1-(5-phospho-D-ribosyl)imidazole. ATP + Aminoimidazole ribotide + HCO3- <=> ADP + Orthophosphate + 5-Carboxyamino-1-(5-phospho-D-ribosyl)imidazole (R07404, EC 6.3.4.18). Catalysed by 5-(carboxyamino)imidazole ribonucleotide synthase: purK (AXYL_05060).
5-Carboxyamino-1-(5-phospho-D-ribosyl)imidazole <=> 1-(5-Phospho-D-ribosyl)-5-amino-4-imidazolecarboxylate (R07405, EC 5.4.99.18). Catalysed by 5-(carboxyamino)imidazole ribonucleotide mutase: purE (AXYL_05061).
1-(5-Phospho-D-ribosyl)-5-amino-4-imidazolecarboxylate <=> 1-(5'-Phosphoribosyl)-5-amino-4-(N-succinocarboxamide)-imidazole. ATP + 1-(5-Phospho-D-ribosyl)-5-amino-4-imidazolecarboxylate + L-Aspartate <=> ADP + Orthophosphate + 1-(5'-Phosphoribosyl)-5-amino-4-(N-succinocarboxamide)-imidazole (R04591, EC 6.3.2.6). Catalysed by phosphoribosylaminoimidazole-succinocarboxamide synthase: purC (AXYL_05064).
1-(5'-Phosphoribosyl)-5-amino-4-(N-succinocarboxamide)-imidazole <=> 1-(5'-Phosphoribosyl)-5-amino-4-imidazolecarboxamide. 1-(5'-Phosphoribosyl)-5-amino-4-(N-succinocarboxamide)-imidazole <=> Fumarate + 1-(5'-Phosphoribosyl)-5-amino-4-imidazolecarboxamide (R04559, EC 4.3.2.2). Catalysed by adenylosuccinate lyase: purB (AXYL_01923).
1-(5'-Phosphoribosyl)-5-amino-4-imidazolecarboxamide <=> 1-(5'-Phosphoribosyl)-5-formamido-4-imidazolecarboxamide. 10-Formyltetrahydrofolate + 1-(5'-Phosphoribosyl)-5-amino-4-imidazolecarboxamide <=> Tetrahydrofolate + 1-(5'-Phosphoribosyl)-5-formamido-4-imidazolecarboxamide (R04560, EC 2.1.2.3). Catalysed by phosphoribosylaminoimidazolecarboxamide formyltransferase / IMP cyclohydrolase: purH.
5'-Phosphoribosylglycinamide <=> 5'-Phosphoribosyl-N-formylglycinamide. Formate + ATP + 5'-Phosphoribosylglycinamide <=> ADP + Orthophosphate + 5'-Phosphoribosyl-N-formylglycinamide (R06974, EC 6.3.1.21). Catalysed by phosphoribosylglycinamide formyltransferase 2: purT (AXYL_06136).
(2S,3S)-3-Hydroxy-2-methylbutanoyl-CoA <=> 2-Methylacetoacetyl-CoA. (2S,3S)-3-Hydroxy-2-methylbutanoyl-CoA + NAD+ <=> 2-Methylacetoacetyl-CoA + NADH + H+ (R04203, EC 1.1.1.35). Catalysed by 3-hydroxyacyl-CoA dehydrogenase / enoyl-CoA hydratase / 3-hydroxybutyryl-CoA epimerase: AXYL_04498.
(2S,3S)-3-Hydroxy-2-methylbutanoyl-CoA <=> 2-Methylbut-2-enoyl-CoA. (2S,3S)-3-Hydroxy-2-methylbutanoyl-CoA <=> 2-Methylbut-2-enoyl-CoA + H2O (R04204, EC 4.2.1.17). Catalysed by enoyl-CoA hydratase: fadB1; 3-hydroxyacyl-CoA dehydrogenase / enoyl-CoA hydratase / 3-hydroxybutyryl-CoA epimerase: AXYL_04498.
2-Octaprenyl-6-methoxy-1,4-benzoquinone <=> 2-Octaprenyl-3-methyl-6-methoxy-1,4-benzoquinone. 2-Octaprenyl-6-methoxy-1,4-benzoquinone + S-Adenosyl-L-methionine <=> 2-Octaprenyl-3-methyl-6-methoxy-1,4-benzoquinone + S-Adenosyl-L-homocysteine (R04990). Catalysed by demethylmenaquinone methyltransferase / 2-methoxy-6-polyprenyl-1,4-benzoquinol methylase: ubiE.
2-Octaprenyl-3-methyl-5-hydroxy-6-methoxy-1,4-benzoquinone <=> Ubiquinone-8. 2-Octaprenyl-3-methyl-5-hydroxy-6-methoxy-1,4-benzoquinone + S-Adenosyl-L-methionine <=> Ubiquinone-8 + S-Adenosyl-L-homocysteine (R05614, EC 2.1.1.64). Catalysed by 2-polyprenyl-6-hydroxyphenyl methylase / 3-demethylubiquinone-9 3-methyltransferase: ubiG.
UDP-glucose <=> D-Glucose 1-phosphate. UTP + D-Glucose 1-phosphate <=> Diphosphate + UDP-glucose (R00289, EC 2.7.7.9). Catalysed by UTP--glucose-1-phosphate uridylyltransferase: galU (AXYL_01007).
(S)-3-Methyl-2-oxopentanoic acid + Enzyme N6-(lipoyl)lysine <=> [Dihydrolipoyllysine-residue (2-methylpropanoyl)transferase] S-(2-methylbutanoyl)dihydrolipoyllysine + CO2 (R04225, EC 1.2.4.4). Catalysed by 2-oxoisovalerate dehydrogenase E1 component subunit alpha: AXYL_02629; 2-oxoisovalerate dehydrogenase E1 component subunit beta: bkdA (AXYL_02630); 2-oxoisovalerate dehydrogenase E1 component: AXYL_01406, AXYL_05932.
Prephytoene diphosphate <=> all-trans-Phytoene + Diphosphate (R07270, EC 2.5.1.32). Catalysed by 15-cis-phytoene synthase: hpnD.
Enzyme N6-(dihydrolipoyl)lysine + NAD+ <=> Enzyme N6-(lipoyl)lysine + NADH + H+ (R07618, EC 1.8.1.4). Catalysed by dihydrolipoyl dehydrogenase: lpdA1, lpdA2, lpdA3, AXYL_03404, lpdA4, lpdA5.

Other genes on the map:
plsX (AXYL_01544): fatty acid/phospholipid synthesis protein PlsX [K03621; EC 2.3.1.274]
AXYL_02600: L-ornithine 5-monooxygenase [K10531; EC 1.14.13.195, 1.14.13.196]
AXYL_00288: amidohydrolase-like protein [K12251; EC 3.5.1.53]
AXYL_02975: sterol-binding domain protein [K24843]

Modules complete in this genome:
Valine/isoleucine biosynthesis, pyruvate => valine / 2-oxobutanoate => isoleucine (M00019)
Shikimate pathway, phosphoenolpyruvate + erythrose-4P => chorismate (M00022)
Tryptophan biosynthesis, chorismate => tryptophan (M00023)
Phenylalanine biosynthesis, chorismate => phenylpyruvate => phenylalanine (M00024)
Histidine biosynthesis, PRPP => histidine (M00026)
Glyoxylate cycle (M00012)
Ubiquinone biosynthesis, prokaryotes, chorismate (+ polyprenyl-PP) => ubiquinol (M00117)
Pantothenate biosynthesis, valine/L-aspartate => pantothenate (M00119)
Threonine biosynthesis, aspartate => homoserine => threonine (M00018)
Heme biosynthesis, plants and bacteria, glutamate => heme (M00121)
Leucine biosynthesis, 2-oxoisovalerate => 2-oxoisocaproate (M00432)
Siroheme biosynthesis, glutamyl-tRNA => siroheme (M00846)
dTDP-L-Rha biosynthesis, Glc-1P => dTDP-L-Rha (M00793)
Ubiquinone biosynthesis, O2-independent, prokaryotes, chorismate (+ polyprenyl-PP) => ubiquinol (M00989)
Alcaligin biosynthesis, putrescine => alcaligin (M01056)
